AGORA2 Acinetobacter haemolyticus CIP 64 3: Heme synthesis
Organism: Acinetobacter haemolyticus CIP 64 3
9 reactions and 8 genes.

- Fe2+ + Protoporphyrin → 2 proton + Protoheme in the cytosol. Ferrochelatase, Cytosol, encoded by F927_RS08800.
- Farnesyl diphosphate + Water + Protoheme → Heme O + Diphosphate in the cytosol. Heme O synthase (EC 2.5.1.-), encoded by F927_RS05385.
- L-Glutamate 1-semialdehyde ⇌ 5-Amino-4-oxopentanoate in the cytosol. glutamate-1-semialdehyde aminotransferase (EC 5.4.3.8), encoded by F927_RS04555.
- 2 5-Amino-4-oxopentanoate → 2 Water + proton + Porphobilinogen in the cytosol. Porphobilinogen Synthase (EC 4.2.1.24), encoded by F927_RS03840.
- Water + 4 Porphobilinogen → Hydroxymethylbilane + 4 Ammonium in the cytosol. Hydroxymethylbilane Synthase (EC 2.5.1.61, 4.3.1.8), encoded by F927_RS09435.
- Hydroxymethylbilane → Water + Uroporphyrinogen III in the cytosol. Uroporphyrinogen-Iii Synthase (EC 4.2.1.75), encoded by F927_RS09430.
- 4 proton + Uroporphyrinogen III → 4 Carbon dioxide + Coproporphyrinogen III in the cytosol. Uroporphyrinogen Decarboxylase (Uroporphyrinogen Iii) (EC 4.1.1.37), encoded by F927_RS04930.
- Coproporphyrinogen III + 2 proton + O2 → 2 Carbon dioxide + 2 Water + Protoporphyrinogen IX in the cytosol. Coproporphyrinogen Oxidase (O2 Required) (EC 1.3.3.3), encoded by F927_RS14815.
- UroporphyrinogenI + 4 proton → 4 Carbon dioxide + Coproporphyrinogen I in the cytosol. uroporphyrinogen decarboxylase (uroporphyrinogen I) (EC 4.1.1.37), encoded by F927_RS04930.

Genes: F927_RS14815, F927_RS08800, F927_RS04555, F927_RS05385, F927_RS09435, F927_RS03840, F927_RS09430, F927_RS04930